One subsystem of iCN718 strain model 470.1311, a genome-scale metabolic model of Acinetobacter baumannii strain 470.1311: 3 reactions and 1 gene.

1. L-alanine transport via ABC system
   L-Alanine [extracellular space] + ATP C10H12N5O13P3 [cytosol] + H2O [cytosol] -> ADP C10H12N5O10P2 [cytosol] + L-Alanine [cytosol] + H+ [cytosol] + Phosphate [cytosol]

2. L alanine reversible transport via proton symport
   L-Alanine [extracellular space] + H+ [extracellular space] -> L-Alanine [cytosol] + H+ [cytosol]

3. Alanine-Sodium symporter
   L-Alanine [extracellular space] + Sodium [extracellular space] -> L-Alanine [cytosol] + Sodium [cytosol]
   Genes: ABAYE0689

Subsystem: ALA transport